One subsystem of Gut microbiome atlas model msp_0308, a genome-scale metabolic model of [Clostridium] saccharolyticum 2 (metagenomic species pangenome msp_0308): 10 reactions.
The model file names no subsystems; reactions are grouped by the subsystem or pathway that their identifiers have in BiGG, VMH, KEGG or MetaCyc, so a group may be only a fragment of its pathway.

- ATP + Toxopyrimidine → ADP + 4-Amino-5-phosphomethyl-2-methylpyrimidine in the cytosol. ATP:4-amino-5-hydroxymethyl-2-methylpyrimidine 5-phosphotransferase (EC 2.7.1.49), no gene assigned.
- ATP + 4-Amino-5-phosphomethyl-2-methylpyrimidine ⇌ ADP + 4-Amino-2-methyl-5-diphosphomethylpyrimidine in the cytosol. ATP:4-amino-2-methyl-5-phosphomethylpyrimidine phosphotransferase (EC 2.7.4.7), no gene assigned.
- H+ + 4-Methyl-5--2-phosphoethyl-thiazole + 4-Amino-2-methyl-5-diphosphomethylpyrimidine ⇌ PPi + Thiamine phosphate in the cytosol. 2-Methyl-4-amino-5-hydroxymethylpyrimidine-diphosphate:4-methyl-5- (EC 2.5.1.3), no gene assigned.
- H2O + Thiamine phosphate → Phosphate + H+ + Thiamin in the cytosol. thiamin phosphatase, extracellular (EC 3.1.3.-, 3.1.3.2), no gene assigned.
- ATP + Thiamin → AMP + TPP in the cytosol. ATP:thiamin pyrophosphotransferase (EC 2.7.6.2), no gene assigned.
- H2O + TPP → Phosphate + H+ + Thiamine phosphate in the cytosol. Thiamin diphosphate phosphohydrolase (EC 3.6.1.15), no gene assigned.
- ATP + TPP ⇌ ADP + Thiamin triphosphate in the cytosol. ATP:thiamin pyrophosphotransferase (EC 2.7.4.15, 2.7.6.2), no gene assigned.
- ATP + 4-Methyl-5--2-hydroxyethyl-thiazole → ADP + 4-Methyl-5--2-phosphoethyl-thiazole in the cytosol. ATP:4-methyl-5-(2-hydroxyethyl)-thiazole 2-phosphotransferase (EC 2.7.1.50), no gene assigned.
- Pyruvate + H+ + Glyceraldehyde3-phosphate → CO2 + 1-deoxy-D-xylulose5-phosphate in the cytosol. 1-Deoxy-D-xylulose-5-phosphate pyruvate-lyase (carboxylating) (EC 2.2.1.7), no gene assigned.
- L-Cysteine + C15811 ⇌ L-Alanine + C15812 in the cytosol. L-cysteine:[ThiI] sulfurtransferase (EC 2.8.1.7), no gene assigned.

Subsystem: Thiamine metabolism